One subsystem of SRR9206067.asm1 (Gibbons-Lab/2021_microbiome_course_data), a genome-scale metabolic model of an organism or community that the file does not name: 4 reactions and 3 genes.
The model file names no subsystems; reactions are grouped by the subsystem or pathway that their identifiers have in BiGG, VMH, KEGG or MetaCyc, so a group may be only a fragment of its pathway.

1. Geranylgeranyltranstransferase, EC 2.5.1.81
   Geranylgeranyl diphosphate + Isopentenyl diphosphate => All trans Pentaprenyl diphosphate + Diphosphate  (cytosol)
   Genes: k141_42_17 or k141_54_279

2. Trans pentaprenyltranstransferase, EC 2.5.1.-
   Isopentenyl diphosphate + All trans Pentaprenyl diphosphate => All trans Hexaprenyl diphosphate + Diphosphate  (cytosol)
   Genes: k141_42_17

3. Hydroxymethylglutaryl-CoA lyase, EC 4.1.3.4
   Hydroxymethylglutaryl CoA => Acetoacetate + Acetyl-CoA  (cytosol)

4. 2C-methyl-D-erythritol 2,4 cyclodiphosphate dehydratase
   2-C-methyl-D-erythritol 2,4-cyclodiphosphate + NADPH => 1-hydroxy-2-methyl-2-(E)-butenyl 4-diphosphate + H2O + NADP+  (cytosol)
   Genes: k141_52_37

Genes: k141_42_17, k141_54_279, k141_52_37

Subsystem: Terpenoid backbone biosynthesis